# Cardiolipin Biosynthesis CL(i-12:0/i-12:0/i-14:0/24:0) (SMP0431487)

Organism: Mus musculus
Category: Metabolite Pathway / Metabolic

## Summary
Cardiolipin (CL) is an important component of the inner mitochondrial membrane where it constitutes about 20% of the total lipid composition. It is essential for the optimal function of numerous enzymes that are involved in mitochondrial energy metabolism (Wikipedia). Cardiolipin biosynthesis occurs mainly in the mitochondria, but there also exists an alternative synthesis route for CDP-diacylglycerol that takes place in the endoplasmic reticulum. This second route may supplement this pathway. All membrane-localized enzymes are coloured dark green in the image. First, dihydroxyacetone phosphate (or glycerone phosphate) from glycolysis is used by the cytosolic enzyme glycerol-3-phosphate dehydrogenase [NAD(+)] to synthesize sn-glycerol 3-phosphate. Second, the mitochondrial outer membrane enzyme glycerol-3-phosphate acyltransferase esterifies an acyl-group to the sn-1 position of sn-glycerol 3-phosphate to form 1-acyl-sn-glycerol 3-phosphate (lysophosphatidic acid or LPA). Third, the enzyme 1-acyl-sn-glycerol-3-phosphate acyltransferase converts LPA into phosphatidic acid (PA or 1,2-diacyl-sn-glycerol 3-phosphate) by esterifying an acyl-group to the sn-2 position of the glycerol backbone. PA is then transferred to the inner mitochondrial membrane to continue cardiolipin synthesis. Fourth, magnesium-dependent phosphatidate cytidylyltransferase catalyzes the conversion of PA into CDP-diacylglycerol. Fifth, CDP-diacylglycerol--glycerol-3-phosphate 3-phosphatidyltransferase synthesizes phosphatidylglycerophosphate (PGP). Sixth, phosphatidylglycerophosphatase and protein-tyrosine phosphatase dephosphorylates PGP to form phosphatidylglycerol (PG). Last, cardiolipin synthase catalyzes the synthesis of cardiolipin by transferring a phosphatidyl group from a second CDP-diacylglycerol to PG. It requires a divalent metal cation cofactor.

## Reactions among these elements
1. Dihydroxyacetone phosphate + NADH => Glycerol 3-phosphate + NAD; catalysed by Glycerol-3-phosphate dehydrogenase [NAD(+)], cytoplasmic (Gpd1)
2. Isododecanoyl-CoA + Glycerol 3-phosphate => Coenzyme A + LysoPA(i-12:0/0:0); catalysed by Glycerol-3-phosphate acyltransferase
3. LysoPA(i-12:0/0:0) + Isododecanoyl-CoA => PA(i-12:0/i-12:0) + Coenzyme A; catalysed by 1-Acyl-sn-glycerol-3-phosphate acyltransferase epsilon
4. Cytidine triphosphate + PA(i-12:0/i-12:0) => Pyrophosphate + CDP-DG(i-12:0/i-12:0); catalysed by Phosphatidate cytidylyltransferase 2
5. CDP-DG(i-12:0/i-12:0) + Glycerol 3-phosphate => PGP(i-12:0/i-12:0) + Cytidine monophosphate; catalysed by CDP-diacylglycerol--glycerol-3-phosphate 3-phosphatidyltransferase, mitochondrial

## Proteins
Glycerol-3-phosphate dehydrogenase [NAD(+)], cytoplasmic (Gpd1, P13707); Glycerol-3-phosphate dehydrogenase [NAD(+)], cytoplasmic (Gpd1, Q5DTS5); 1-Acyl-sn-glycerol-3-phosphate acyltransferase epsilon (Agpat5, Q9D1E8); 1-acyl-sn-glycerol-3-phosphate acyltransferase epsilon (Agpat5, Q8CGN6); Phosphatidate cytidylyltransferase 2 (Cds2, Q99L43); Phosphatidate cytidylyltransferase 2 (Cds2, Q6NSU1); CDP-diacylglycerol--glycerol-3-phosphate 3-phosphatidyltransferase, mitochondrial (Pgs1, Q8BHF7); CDP-diacylglycerol--glycerol-3-phosphate 3-phosphatidyltransferase, mitochondrial (Pgs1, Q8R4R7); Phosphatidylglycerophosphatase and protein-tyrosine phosphatase 1 (Ptpmt1, Q66GT5); Phosphatidylglycerophosphatase and protein-tyrosine phosphatase 1 (Ptpmt1, Q9D622); Glycerol-3-phosphate acyltransferase; Cardiolipin synthase

## Genes in the diagram
Gpam, Crls1

## Metabolites
CDP-DG(i-12:0/i-12:0); Coenzyme A; Cytidine monophosphate; Cytidine triphosphate; Dihydroxyacetone phosphate; Glycerol 3-phosphate; Hydrogen Ion; Isododecanoyl-CoA; LysoPA(i-12:0/0:0); NAD; NADH; PA(i-12:0/i-12:0); PG(16:0/16:0); PGP(i-12:0/i-12:0); Phosphate; Pyrophosphate; Water

## References
PMID 3027100, PMID 3755721, PMID 3015943, PMID 1721057, PMID 16682971, PMID 16141072